Biosynthesis of secondary metabolites - Streptococcus pneumoniae TCH8431/19A (serotype 19A) (part 2 of 2)
KEGG pathway snc01110
Organism: Streptococcus pneumoniae TCH8431/19A (serotype 19A) (Prokaryotes > Bacteria > Bacilli > Streptococcus)
Projected from a reference pathway through KEGG orthologs, so not all of it need apply to this organism.
Only part of this genome's gene assignments is listed here.

Further reactions
- L-Glutamate <=> L-Glutamyl 5-phosphate. ATP + L-Glutamate <=> ADP + L-Glutamyl 5-phosphate (R00239, EC 2.7.2.11). Catalysed by glutamate 5-kinase: proB (HMPREF0837_11554).
- 3-Phospho-D-glycerate <=> 3-Phospho-D-glyceroyl phosphate. ATP + 3-Phospho-D-glycerate <=> ADP + 3-Phospho-D-glyceroyl phosphate (R01512, EC 2.7.2.3). Catalysed by phosphoglycerate kinase: pgk (HMPREF0837_10794).
- L-Serine <=> Pyruvate. L-Serine <=> Pyruvate + Ammonia (R00220, EC 4.3.1.17, 4.3.1.19). Catalysed by L-serine dehydratase: sdaAA (HMPREF0837_10394), sdaAB (HMPREF0837_10395); threonine dehydratase: ilvA (HMPREF0837_10742).
- L-Serine <=> O-Phospho-L-serine. O-Phospho-L-serine + H2O <=> L-Serine + Orthophosphate (R00582, EC 3.1.3.3). Catalysed by phosphoserine phosphatase: HMPREF0837_11355.
- L-Cystathionine <=> L-Homocysteine. L-Cystathionine + H2O <=> L-Homocysteine + Ammonia + Pyruvate (R01286, EC 4.4.1.13). Catalysed by cysteine-S-conjugate beta-lyase: HMPREF0837_11758.
- 2-Oxo-5-methylthiopentanoic acid <=> Homomethionine. 2-Oxo-5-methylthiopentanoic acid + L-Amino acid <=> Homomethionine + 2-Oxo acid (R08622, EC 2.6.1.-). Catalysed by branched-chain amino acid aminotransferase: ilvE.
- L-Homocysteine <=> L-Methionine. 5-Methyltetrahydropteroyltri-L-glutamate + L-Homocysteine <=> Tetrahydropteroyltri-L-glutamate + L-Methionine (R04405, EC 2.1.1.14). Catalysed by 5-methyltetrahydropteroyltriglutamate--homocysteine methyltransferase: metE (HMPREF0837_10878).
- D-Glycerate <=> 2-Phospho-D-glycerate. D-Glycerate + ATP <=> 2-Phospho-D-glycerate + ADP (R08572, EC 2.7.1.165). Catalysed by glycerate 2-kinase: HMPREF0837_11353.
- 2-Phospho-D-glycerate <=> Phosphoenolpyruvate. 2-Phospho-D-glycerate <=> Phosphoenolpyruvate + H2O (R00658, EC 4.2.1.11). Catalysed by enolase 1/2/3: eno (HMPREF0837_11351).
- 2-Phospho-D-glycerate <=> 3-Phospho-D-glycerate (R01518, EC 5.4.2.11). Catalysed by 2,3-bisphosphoglycerate-dependent phosphoglycerate mutase: HMPREF0837_11898.
- Ammonia <=> Carbamoyl phosphate. ATP + Ammonia + HCO3- <=> ADP + Carbamoyl phosphate + H2O (R00150, EC 2.7.2.2). Catalysed by carbamate kinase: arcC (HMPREF0837_10152).
- Ammonia <=> L-Glutamine. L-Glutamine + H2O <=> L-Glutamate + Ammonia (R00256, EC 6.3.5.5). Catalysed by carbamoyl-phosphate synthase large subunit: carB; carbamoyl-phosphate synthase small subunit: carA.
- L-Proline <=> (S)-1-Pyrroline-5-carboxylate. L-Proline + NAD+ <=> (S)-1-Pyrroline-5-carboxylate + NADH + H+ (R01248, EC 1.5.1.2). Catalysed by pyrroline-5-carboxylate reductase: proC (HMPREF0837_11552).
- L-Proline <=> (S)-1-Pyrroline-5-carboxylate. L-Proline + NADP+ <=> (S)-1-Pyrroline-5-carboxylate + NADPH + H+ (R01251, EC 1.5.1.2). Catalysed by pyrroline-5-carboxylate reductase: proC.
- ATP + Glycerol <=> ADP + sn-Glycerol 3-phosphate (R00847, EC 2.7.1.30). Catalysed by glycerol kinase: glpK (HMPREF0837_10192).
- Links Glycerol and Glycerone. Glycerol + NAD+ <=> Glycerone + NADH + H+ (R01034, EC 1.1.1.6). Catalysed by glycerol dehydrogenase: HMPREF0837_10569.
- Phosphatidate <=> CDP-diacylglycerol. CTP + Phosphatidate <=> Diphosphate + CDP-diacylglycerol (R01799, EC 2.7.7.41). Catalysed by phosphatidate cytidylyltransferase: cdsA (HMPREF0837_10578).
- Phosphatidate <=> 1-Acyl-sn-glycerol 3-phosphate. Phosphatidate + CoA <=> 1-Acyl-sn-glycerol 3-phosphate + Acyl-CoA (R02241, EC 2.3.1.51). Catalysed by 1-acyl-sn-glycerol-3-phosphate acyltransferase: HMPREF0837_11862.
- ADP <=> ATP. ATP + NDP <=> ADP + Nucleoside triphosphate (R00331, EC 2.7.4.6). Catalysed by nucleoside-diphosphate kinase: HMPREF0837_12228.
- L-Glutamate 5-semialdehyde <=> L-Glutamyl 5-phosphate. L-Glutamate 5-semialdehyde + Orthophosphate + NADP+ <=> L-Glutamyl 5-phosphate + NADPH + H+ (R03313, EC 1.2.1.41). Catalysed by glutamate-5-semialdehyde dehydrogenase: proA (HMPREF0837_11553).
- S-Adenosylmethioninamine + Putrescine <=> Spermidine. S-Adenosylmethioninamine + Putrescine <=> 5'-Methylthioadenosine + Spermidine (R01920, EC 2.5.1.16). Catalysed by spermidine synthase: speE (HMPREF0837_11567).
- sn-Glycerol 3-phosphate <=> Glycerone phosphate. sn-Glycerol 3-phosphate + NAD+ <=> Glycerone phosphate + NADH + H+ (R00842, EC 1.1.1.94). Catalysed by glycerol-3-phosphate dehydrogenase (NAD(P)+): gpsA (HMPREF0837_10088).
- sn-Glycerol 3-phosphate <=> Glycerone phosphate. sn-Glycerol 3-phosphate + NADP+ <=> Glycerone phosphate + NADPH + H+ (R00844, EC 1.1.1.94). Catalysed by glycerol-3-phosphate dehydrogenase (NAD(P)+): gpsA.
- sn-Glycerol 3-phosphate <=> Glycerone phosphate. sn-Glycerol 3-phosphate + Oxygen <=> Glycerone phosphate + Hydrogen peroxide (R00846, EC 1.1.3.21). Catalysed by alpha-glycerophosphate oxidase: HMPREF0837_10191.
- sn-Glycerol 3-phosphate <=> 1-Acyl-sn-glycerol 3-phosphate. Acyl phosphate + sn-Glycerol 3-phosphate <=> 1-Acyl-sn-glycerol 3-phosphate + Orthophosphate (R12241, EC 2.3.1.275). Catalysed by acyl phosphate:glycerol-3-phosphate acyltransferase: plsY (HMPREF0837_11640).
- D-Ribulose 5-phosphate <=> D-Xylulose 5-phosphate (R01529, EC 5.1.3.1). Catalysed by ribulose-phosphate 3-epimerase: rpe (HMPREF0837_12251).
- D-Fructose 6-phosphate <=> D-Fructose 1,6-bisphosphate. ATP + D-Fructose 6-phosphate <=> ADP + D-Fructose 1,6-bisphosphate (R00756, EC 2.7.1.11). Catalysed by 6-phosphofructokinase 1: pfkA (HMPREF0837_11594).
- D-Fructose 1,6-bisphosphate <=> Glycerone phosphate + D-Glyceraldehyde 3-phosphate (R01068, EC 4.1.2.13). Catalysed by fructose-bisphosphate aldolase, class II: fba (HMPREF0837_10894).
- D-Glyceraldehyde 3-phosphate <=> Glycerone phosphate (R01015, EC 5.3.1.1). Catalysed by triosephosphate isomerase (TIM): tpiA (HMPREF0837_11810).
- D-Glyceraldehyde 3-phosphate <=> 3-Phospho-D-glyceroyl phosphate. D-Glyceraldehyde 3-phosphate + Orthophosphate + NAD+ <=> 3-Phospho-D-glyceroyl phosphate + NADH + H+ (R01061, EC 1.2.1.12). Catalysed by glyceraldehyde 3-phosphate dehydrogenase (phosphorylating): gap (HMPREF0837_10008).
- D-Glyceraldehyde 3-phosphate + D-Fructose 6-phosphate <=> D-Erythrose 4-phosphate + D-Xylulose 5-phosphate. D-Fructose 6-phosphate + D-Glyceraldehyde 3-phosphate <=> D-Erythrose 4-phosphate + D-Xylulose 5-phosphate (R01067, EC 2.2.1.1). Catalysed by transketolase: tkt (HMPREF0837_10025), HMPREF0837_10129, HMPREF0837_10130, HMPREF0837_11853, HMPREF0837_11854.
- D-Glyceraldehyde 3-phosphate + Sedoheptulose 7-phosphate <=> D-Xylulose 5-phosphate + D-Ribose 5-phosphate. Sedoheptulose 7-phosphate + D-Glyceraldehyde 3-phosphate <=> D-Ribose 5-phosphate + D-Xylulose 5-phosphate (R01641, EC 2.2.1.1). Catalysed by transketolase: tkt, HMPREF0837_10129, HMPREF0837_10130, HMPREF0837_11853, HMPREF0837_11854.
- D-Ribose 5-phosphate <=> 5-Phospho-alpha-D-ribose 1-diphosphate. ATP + D-Ribose 5-phosphate <=> AMP + 5-Phospho-alpha-D-ribose 1-diphosphate (R01049, EC 2.7.6.1). Catalysed by ribose-phosphate pyrophosphokinase: prs (HMPREF0837_10315), prs (HMPREF0837_11388).
- D-Ribose 5-phosphate <=> D-Ribulose 5-phosphate (R01056, EC 5.3.1.6). Catalysed by ribose 5-phosphate isomerase A: rpiA (HMPREF0837_11665).
- 2-Oxoadipate <=> Glutaryl-CoA. 2-Oxoadipate + CoA + NAD+ <=> Glutaryl-CoA + CO2 + NADH + H+ (R01933, EC 1.2.1.-). Catalysed by dihydrolipoyl dehydrogenase: lpdA.
- Deacetylcephalosporin C <=> Cephalosporin C. Cephalosporin C + H2O <=> Deacetylcephalosporin C + Acetate (R03062, EC 3.1.1.41). Catalysed by cephalosporin-C deacetylase: HMPREF0837_11938.
- Indole <=> L-Tryptophan. L-Serine + Indole <=> L-Tryptophan + H2O (R00674, EC 4.2.1.20). Catalysed by tryptophan synthase alpha chain: trpA; tryptophan synthase beta chain: trpB.
- L-Arginine <=> L-Citrulline. L-Arginine + H2O <=> L-Citrulline + Ammonia (R00552, EC 3.5.3.6). Catalysed by arginine deiminase: arcA (HMPREF0837_10150).
- L-Arginine <=> Agmatine. L-Arginine <=> Agmatine + CO2 (R00566, EC 4.1.1.19). Catalysed by arginine decarboxylase: HMPREF0837_11571.
- Agmatine <=> N-Carbamoylputrescine. Agmatine + H2O <=> N-Carbamoylputrescine + Ammonia (R01416, EC 3.5.3.12). Catalysed by agmatine deiminase: aguA (HMPREF0837_11564).
- Agmatine <=> N1-[(S)-3-amino-3-carboxypropyl]agmatine. N1-[(S)-3-amino-3-carboxypropyl]agmatine + NADP+ + H2O <=> Agmatine + L-Aspartate 4-semialdehyde + NADPH + H+ (R13291, EC 1.5.1.55). Catalysed by carboxyaminopropylagmatine dehydrogenase: LYS1 (HMPREF0837_11566).
- N1-[(S)-3-amino-3-carboxypropyl]agmatine <=> N1-(3-Aminopropyl)agmatine. N1-[(S)-3-amino-3-carboxypropyl]agmatine <=> N1-(3-Aminopropyl)agmatine + CO2 (R13284, EC 4.1.1.127). Catalysed by carboxyaminopropylagmatine decarboxylase: nspC (HMPREF0837_11565).
- Prephenate <=> 3-(4-Hydroxyphenyl)pyruvate. Prephenate + NAD+ <=> 3-(4-Hydroxyphenyl)pyruvate + CO2 + NADH + H+ (R01728, EC 1.3.1.12). Catalysed by prephenate dehydrogenase: HMPREF0837_11175.
- D-Glucose 1-phosphate <=> alpha-D-Glucose 6-phosphate (R00959, EC 5.4.2.2). Catalysed by phosphoglucomutase: HMPREF0837_11732.
- alpha-D-Glucose 6-phosphate <=> beta-D-Glucose 6-phosphate (R02739, EC 5.3.1.9). Catalysed by glucose-6-phosphate isomerase: pgi (HMPREF0837_10068).
- beta-D-Glucose 6-phosphate <=> D-Glucono-1,5-lactone 6-phosphate. beta-D-Glucose 6-phosphate + NADP+ <=> D-Glucono-1,5-lactone 6-phosphate + NADPH + H+ (R02736, EC 1.1.1.363, 1.1.1.49). Catalysed by glucose-6-phosphate 1-dehydrogenase: zwf (HMPREF0837_11258).
- D-Glucono-1,5-lactone 6-phosphate <=> 6-Phospho-D-gluconate. D-Glucono-1,5-lactone 6-phosphate + H2O <=> 6-Phospho-D-gluconate (R02035, EC 3.1.1.31). Catalysed by 6-phosphogluconolactonase: HMPREF0837_11739.
- 6-Phospho-D-gluconate <=> D-Ribulose 5-phosphate. 6-Phospho-D-gluconate + NADP+ <=> D-Ribulose 5-phosphate + CO2 + NADPH + H+ (R01528, EC 1.1.1.44). Catalysed by 6-phosphogluconate dehydrogenase: gnd (HMPREF0837_10672).
- 6-Phospho-D-gluconate <=> D-Ribulose 5-phosphate. 6-Phospho-D-gluconate + NAD+ <=> D-Ribulose 5-phosphate + CO2 + NADH + H+ (R10221, EC 1.1.1.343). Catalysed by 6-phosphogluconate dehydrogenase: gnd.
- beta-D-Glucose 6-phosphate <=> D-Glucono-1,5-lactone 6-phosphate. beta-D-Glucose 6-phosphate + NAD+ <=> D-Glucono-1,5-lactone 6-phosphate + NADH + H+ (R10907, EC 1.1.1.363). Catalysed by glucose-6-phosphate 1-dehydrogenase: zwf.
- alpha-D-Glucose 6-phosphate <=> beta-D-Fructose 6-phosphate (R02740, EC 5.3.1.9). Catalysed by glucose-6-phosphate isomerase: pgi.
- alpha-D-Glucose 6-phosphate <=> D-Fructose 6-phosphate (R13199, EC 5.3.1.9). Catalysed by glucose-6-phosphate isomerase: pgi.
- D-Glucose 1-phosphate <=> D-Glucose 6-phosphate (R08639, EC 5.4.2.2). Catalysed by phosphoglucomutase: HMPREF0837_11732.
- D-Glucose 6-phosphate <=> D-Glucose. ATP + D-Glucose <=> ADP + D-Glucose 6-phosphate (R00299, EC 2.7.1.2). Catalysed by glucokinase: HMPREF0837_10960.
- D-Glucose 6-phosphate <=> D-Fructose 6-phosphate (R00771, EC 5.3.1.9). Catalysed by glucose-6-phosphate isomerase: pgi.
- 1D-myo-Inositol 3-phosphate <=> myo-Inositol. 1D-myo-Inositol 3-phosphate + H2O <=> myo-Inositol + Orthophosphate (R01187, EC 3.1.3.25). Catalysed by myo-inositol-1(or 4)-monophosphatase: HMPREF0837_11144.
- Starch <=> D-Glucose 1-phosphate. Starch + Orthophosphate <=> Amylose + D-Glucose 1-phosphate (R02111, EC 2.4.1.1). Catalysed by glycogen phosphorylase: glgP (HMPREF0837_10104); 4-alpha-glucanotransferase: malQ (HMPREF0837_10105); pullulanase: pulA (HMPREF0837_11363).
- Starch <=> Maltose + Dextrin. Starch <=> Dextrin + Maltose (R02112, EC 3.2.1.1, 3.2.1.133). Catalysed by alpha-amylase: HMPREF0837_11165; cyclomaltodextrinase / maltogenic alpha-amylase / neopullulanase: HMPREF0837_11428.
- Maltodextrin <=> Maltose. Maltodextrin + H2O <=> Maltose (R11262, EC 3.2.1.1, 3.2.1.133). Catalysed by alpha-amylase: HMPREF0837_11165; cyclomaltodextrinase / maltogenic alpha-amylase / neopullulanase: HMPREF0837_11428.
- L-Homoserine <=> O-Succinyl-L-homoserine. Succinyl-CoA + L-Homoserine <=> CoA + O-Succinyl-L-homoserine (R01777, EC 2.3.1.46). Catalysed by homoserine O-succinyltransferase/O-acetyltransferase: metA (HMPREF0837_11812).
- O-Succinyl-L-homoserine <=> Succinate + L-Cystathionine. O-Succinyl-L-homoserine + L-Cysteine <=> L-Cystathionine + Succinate (R03260, EC 2.5.1.48). Catalysed by cystathionine gamma-synthase: HMPREF0837_11759.
- L-Threonine <=> 2-Oxobutanoate. L-Threonine <=> 2-Oxobutanoate + Ammonia (R00996, EC 4.3.1.19). Catalysed by threonine dehydratase: ilvA.
- Fe-coproporphyrin III <=> Coproporphyrin III. Fe-coproporphyrin III + 2 H+ <=> Coproporphyrin III + Fe2+ (R11329, EC 4.99.1.9). Catalysed by protoporphyrin/coproporphyrin ferrochelatase: hemH.
- Aminofructose 6-phosphate <=> Iminoerythrose 4-phosphate. Aminofructose 6-phosphate + D-Ribose 5-phosphate <=> Iminoerythrose 4-phosphate + Sedoheptulose 7-phosphate (R06590, EC 2.2.1.1). Catalysed by transketolase: tkt, HMPREF0837_10129, HMPREF0837_10130, HMPREF0837_11853, HMPREF0837_11854.
- AMP <=> ADP. ATP + AMP <=> 2 ADP (R00127, EC 2.7.4.3). Catalysed by adenylate kinase: HMPREF0837_10542.
- IMP <=> 1-(5'-Phosphoribosyl)-5-formamido-4-imidazolecarboxamide. IMP + H2O <=> 1-(5'-Phosphoribosyl)-5-formamido-4-imidazolecarboxamide (R01127, EC 3.5.4.10). Catalysed by phosphoribosylaminoimidazolecarboxamide formyltransferase / IMP cyclohydrolase: purH (HMPREF0837_10339).
- IMP <=> Xanthosine 5'-phosphate. IMP + NAD+ + H2O <=> Xanthosine 5'-phosphate + NADH + H+ (R01130, EC 1.1.1.205). Catalysed by IMP dehydrogenase: guaB (HMPREF0837_10242).
- Xanthosine 5'-phosphate <=> Xanthine. Xanthosine 5'-phosphate + Diphosphate <=> Xanthine + 5-Phospho-alpha-D-ribose 1-diphosphate (R02142, EC 2.4.2.22, 2.4.2.8). Catalysed by hypoxanthine phosphoribosyltransferase: hpt (HMPREF0837_10300); xanthine phosphoribosyltransferase: xpt (HMPREF0837_12070).
- Xanthosine <=> Xanthine. Xanthosine + Orthophosphate <=> Xanthine + alpha-D-Ribose 1-phosphate (R02297, EC 2.4.2.1). Catalysed by purine-nucleoside phosphorylase: HMPREF0837_11662; purine-nucleoside phosphorylase: deoD (HMPREF0837_11657).
- L-Asparagine <=> L-Aspartate. ATP + L-Aspartate + Ammonia <=> AMP + Diphosphate + L-Asparagine (R00483, EC 6.3.1.1). Catalysed by aspartate--ammonia ligase: asnA (HMPREF0837_12239).
- L-Asparagine <=> L-Aspartate. L-Asparagine + H2O <=> L-Aspartate + Ammonia (R00485, EC 3.5.1.1). Catalysed by L-asparaginase: HMPREF0837_12266.
- (S)-Lactate <=> Pyruvate. (S)-Lactate + NAD+ <=> Pyruvate + NADH + H+ (R00703, EC 1.1.1.27). Catalysed by L-lactate dehydrogenase: HMPREF0837_11282.
- Ethanol <=> Acetaldehyde. Ethanol + NAD+ <=> Acetaldehyde + NADH + H+ (R00754, EC 1.1.1.1). Catalysed by acetaldehyde dehydrogenase / alcohol dehydrogenase: HMPREF0837_10020; alcohol dehydrogenase, propanol-preferring: HMPREF0837_10600.
- 5-Phosphoribosylamine <=> 5-Phospho-alpha-D-ribose 1-diphosphate. 5-Phosphoribosylamine + Diphosphate + L-Glutamate <=> L-Glutamine + 5-Phospho-alpha-D-ribose 1-diphosphate + H2O (R01072, EC 2.4.2.14). Catalysed by amidophosphoribosyltransferase: purF (HMPREF0837_10335).
- L-Leucine <=> 4-Methyl-2-oxopentanoate. L-Leucine + 2-Oxoglutarate <=> 4-Methyl-2-oxopentanoate + L-Glutamate (R01090, EC 2.6.1.42). Catalysed by branched-chain amino acid aminotransferase: ilvE.
- alpha-D-Glucose <=> beta-D-Glucose (R01602, EC 5.1.3.3). Catalysed by aldose 1-epimerase: HMPREF0837_10354.
- beta-D-Glucose <=> beta-D-Glucose 6-phosphate. ATP + beta-D-Glucose <=> ADP + beta-D-Glucose 6-phosphate (R01600, EC 2.7.1.2). Catalysed by glucokinase: HMPREF0837_10960.
- Apo-[acyl-carrier protein] <=> Acyl-carrier protein. CoA + Apo-[acyl-carrier protein] <=> Adenosine 3',5'-bisphosphate + Acyl-carrier protein (R01625, EC 2.7.8.7). Catalysed by holo-[acyl-carrier protein] synthase: acpS (HMPREF0837_11941).
- alpha-D-Glucose <=> alpha-D-Glucose 6-phosphate. ATP + alpha-D-Glucose <=> ADP + alpha-D-Glucose 6-phosphate (R01786, EC 2.7.1.2). Catalysed by glucokinase: HMPREF0837_10960.
- N6-Acetyl-LL-2,6-diaminoheptanedioate <=> LL-2,6-Diaminoheptanedioate. N6-Acetyl-LL-2,6-diaminoheptanedioate + H2O <=> Acetate + LL-2,6-Diaminoheptanedioate (R02733, EC 3.5.1.47). Catalysed by N-acetyldiaminopimelate deacetylase: HMPREF0837_10092.
- (R,R)-Butane-2,3-diol <=> (R)-Acetoin. (R,R)-Butane-2,3-diol + NAD+ <=> (R)-Acetoin + NADH + H+ (R02946, EC 1.1.1.4). Catalysed by (R,R)-butanediol dehydrogenase / meso-butanediol dehydrogenase / diacetyl reductase: HMPREF0837_10728.
- 5-Phosphoribosylamine <=> 5'-Phosphoribosylglycinamide. ATP + 5-Phosphoribosylamine + Glycine <=> ADP + Orthophosphate + 5'-Phosphoribosylglycinamide (R04144, EC 6.3.4.13). Catalysed by phosphoribosylamine---glycine ligase: purD (HMPREF0837_10340).
- 5'-Phosphoribosylglycinamide <=> 5'-Phosphoribosyl-N-formylglycinamide. 10-Formyltetrahydrofolate + 5'-Phosphoribosylglycinamide <=> Tetrahydrofolate + 5'-Phosphoribosyl-N-formylglycinamide (R04325, EC 2.1.2.2). Catalysed by phosphoribosylglycinamide formyltransferase 1: purN (HMPREF0837_10337).
- 5'-Phosphoribosyl-N-formylglycinamide <=> 2-(Formamido)-N1-(5'-phosphoribosyl)acetamidine. ATP + 5'-Phosphoribosyl-N-formylglycinamide + L-Glutamine + H2O <=> ADP + Orthophosphate + 2-(Formamido)-N1-(5'-phosphoribosyl)acetamidine + L-Glutamate (R04463, EC 6.3.5.3). Catalysed by phosphoribosylformylglycinamidine synthase: HMPREF0837_10334.
- 2-(Formamido)-N1-(5'-phosphoribosyl)acetamidine <=> Aminoimidazole ribotide. ATP + 2-(Formamido)-N1-(5'-phosphoribosyl)acetamidine <=> ADP + Orthophosphate + Aminoimidazole ribotide (R04208, EC 6.3.3.1). Catalysed by phosphoribosylformylglycinamidine cyclo-ligase: purM (HMPREF0837_10336).
- Aminoimidazole ribotide <=> 5-Carboxyamino-1-(5-phospho-D-ribosyl)imidazole. ATP + Aminoimidazole ribotide + HCO3- <=> ADP + Orthophosphate + 5-Carboxyamino-1-(5-phospho-D-ribosyl)imidazole (R07404, EC 6.3.4.18). Catalysed by 5-(carboxyamino)imidazole ribonucleotide synthase: purK (HMPREF0837_10343).
- 5-Carboxyamino-1-(5-phospho-D-ribosyl)imidazole <=> 1-(5-Phospho-D-ribosyl)-5-amino-4-imidazolecarboxylate (R07405, EC 5.4.99.18). Catalysed by 5-(carboxyamino)imidazole ribonucleotide mutase: purE (HMPREF0837_10342).
- 1-(5-Phospho-D-ribosyl)-5-amino-4-imidazolecarboxylate <=> 1-(5'-Phosphoribosyl)-5-amino-4-(N-succinocarboxamide)-imidazole. ATP + 1-(5-Phospho-D-ribosyl)-5-amino-4-imidazolecarboxylate + L-Aspartate <=> ADP + Orthophosphate + 1-(5'-Phosphoribosyl)-5-amino-4-(N-succinocarboxamide)-imidazole (R04591, EC 6.3.2.6). Catalysed by phosphoribosylaminoimidazole-succinocarboxamide synthase: purC (HMPREF0837_10333).
- 1-(5'-Phosphoribosyl)-5-amino-4-(N-succinocarboxamide)-imidazole <=> 1-(5'-Phosphoribosyl)-5-amino-4-imidazolecarboxamide. 1-(5'-Phosphoribosyl)-5-amino-4-(N-succinocarboxamide)-imidazole <=> Fumarate + 1-(5'-Phosphoribosyl)-5-amino-4-imidazolecarboxamide (R04559, EC 4.3.2.2). Catalysed by adenylosuccinate lyase: purB (HMPREF0837_10345).
- 1-(5'-Phosphoribosyl)-5-amino-4-imidazolecarboxamide <=> 1-(5'-Phosphoribosyl)-5-formamido-4-imidazolecarboxamide. 10-Formyltetrahydrofolate + 1-(5'-Phosphoribosyl)-5-amino-4-imidazolecarboxamide <=> Tetrahydrofolate + 1-(5'-Phosphoribosyl)-5-formamido-4-imidazolecarboxamide (R04560, EC 2.1.2.3). Catalysed by phosphoribosylaminoimidazolecarboxamide formyltransferase / IMP cyclohydrolase: purH.
- meso-2,3-Butanediol <=> (S)-Acetoin. meso-2,3-Butanediol + NAD+ <=> (S)-Acetoin + NADH + H+ (R10504, EC 1.1.1.-). Catalysed by (R,R)-butanediol dehydrogenase / meso-butanediol dehydrogenase / diacetyl reductase: HMPREF0837_10728.
- UDP-glucose <=> D-Glucose 1-phosphate. UTP + D-Glucose 1-phosphate <=> Diphosphate + UDP-glucose (R00289, EC 2.7.7.9). Catalysed by UTP--glucose-1-phosphate uridylyltransferase: galU (HMPREF0837_10089).
- D-Fructose <=> D-Fructose 6-phosphate. ATP + D-Fructose <=> ADP + D-Fructose 6-phosphate (R00760, EC 2.7.1.4). Catalysed by fructokinase: HMPREF0837_11964.
- Sucrose <=> D-Fructose. Sucrose + H2O <=> D-Fructose + D-Glucose (R00801, EC 3.2.1.26). Catalysed by beta-fructofuranosidase: HMPREF0837_11967, HMPREF0837_12022.
- Enzyme N6-(dihydrolipoyl)lysine + NAD+ <=> Enzyme N6-(lipoyl)lysine + NADH + H+ (R07618, EC 1.8.1.4). Catalysed by dihydrolipoyl dehydrogenase: lpdA.
- Sinigrin-6-phosphate + H2O <=> Allyl isothiocyanate + Sulfate + D-Glucose 6-phosphate (R13792, EC 3.2.1.86). Catalysed by 6-phospho-beta-glucosidase: HMPREF0837_10016, HMPREF0837_10581, HMPREF0837_10871.

Other genes on the map
- plsX (HMPREF0837_10325): fatty acid\/phospholipid synthesis protein PlsX [K03621; EC 2.3.1.274]
- aguB (HMPREF0837_11563): N-carbamoylputrescine amidase [K12251; EC 3.5.1.53]
- HMPREF0837_11523: putative endo-beta-N-acetylglucosaminidase [K23989; EC 3.2.1.96]

Modules complete in this genome
- Valine/isoleucine biosynthesis, pyruvate => valine / 2-oxobutanoate => isoleucine (M00019)
- Cysteine biosynthesis, serine => cysteine (M00021)
- Tryptophan biosynthesis, chorismate => tryptophan (M00023)
- Riboflavin biosynthesis, plants and bacteria, GTP => riboflavin/FMN/FAD (M00125)
- C10-C20 isoprenoid biosynthesis, bacteria (M00364)
- Threonine biosynthesis, aspartate => homoserine => threonine (M00018)
- dTDP-L-Rha biosynthesis, Glc-1P => dTDP-L-Rha (M00793)

Related pathways
- Glycolysis / Gluconeogenesis; Citrate cycle (TCA cycle); Pentose phosphate pathway; Ascorbate and aldarate metabolism; Arginine biosynthesis; Purine metabolism; Alanine, aspartate and glutamate metabolism; Glycine, serine and threonine metabolism; Monobactam biosynthesis; Cysteine and methionine metabolism; Valine, leucine and isoleucine degradation; Valine, leucine and isoleucine biosynthesis; Lysine biosynthesis; Carbapenem biosynthesis; Phenylalanine, tyrosine and tryptophan biosynthesis; Cyanoamino acid metabolism; Starch and sucrose metabolism; Streptomycin biosynthesis; Polyketide sugar unit biosynthesis; Acarbose and validamycin biosynthesis; Glycerophospholipid metabolism; Glyoxylate and dicarboxylate metabolism; Butanoate metabolism; Riboflavin metabolism; Pantothenate and CoA biosynthesis; Porphyrin metabolism; Terpenoid backbone biosynthesis
